# Chlorocyclohexane and chlorobenzene degradation - Sphingobium sp. SYK-6
KEGG pathway ssy00361
Organism: Sphingobium sp. SYK-6 (Prokaryotes > Bacteria > Alphaproteobacteria > Sphingobium)
The steps and any description are KEGG's general ones. This genome's genes are matched to them by orthology.
Class: Metabolism > Xenobiotics biodegradation and metabolism

[Reactions]
2,5-Dichloro-carboxymethylenebut-2-en-4-olide => 2,5-Dichloro-4-oxohex-2-enedioate. 2,5-Dichloro-carboxymethylenebut-2-en-4-olide + H2O <=> 2,5-Dichloro-4-oxohex-2-enedioate (R06835, EC 3.1.1.45). Catalysed by carboxymethylenebutenolidase: SLG_10680, SLG_11890.
cis-2-Chloro-4-carboxymethylenebut-2-en-1,4-olide => 2-Chloromaleylacetate. cis-2-Chloro-4-carboxymethylenebut-2-en-1,4-olide + H2O <=> 2-Chloromaleylacetate (R05511, EC 3.1.1.45). Catalysed by carboxymethylenebutenolidase: SLG_10680, SLG_11890.
trans-4-Carboxymethylenebut-2-en-4-olide => 2-Maleylacetate. trans-4-Carboxymethylenebut-2-en-4-olide + H2O <=> 2-Maleylacetate (R06838, EC 3.1.1.45). Catalysed by carboxymethylenebutenolidase: SLG_10680, SLG_11890.
2,4-Dichlorophenoxyacetate => 2,4-Dichlorophenol. 2,4-Dichlorophenoxyacetate + 2-Oxoglutarate + Oxygen <=> 2,4-Dichlorophenol + Glyoxylate + Succinate + CO2 (R05419, EC 1.14.11.-). Catalysed by 2,4-dichlorophenoxyacetate dioxygenase: tfdA (SLG_07250), tfdA (SLG_12390), tfdA (SLG_28760), tfdA (SLG_31930).
4-Chlorophenoxyacetate => 4-Chlorophenol. 4-Chlorophenoxyacetate + 2-Oxoglutarate + Oxygen <=> 4-Chlorophenol + Glyoxylate + Succinate + CO2 (R05493, EC 1.14.11.-). Catalysed by 2,4-dichlorophenoxyacetate dioxygenase: tfdA.
cis-4-Carboxymethylenebut-2-en-4-olide => 2-Maleylacetate. cis-4-Carboxymethylenebut-2-en-4-olide + H2O <=> 2-Maleylacetate (R03893, EC 3.1.1.45). Catalysed by carboxymethylenebutenolidase: SLG_10680, SLG_11890.
Protoanemonin => cis-Acetylacrylate. Protoanemonin + H2O <=> cis-Acetylacrylate (R05510, EC 3.1.1.45). Catalysed by carboxymethylenebutenolidase: SLG_10680, SLG_11890.
2,3,5-Trichlorodienelactone => 2,3,5-Trichloromaleylacetate. 2,3,5-Trichlorodienelactone + H2O <=> 2,3,5-Trichloromaleylacetate (R09136, EC 3.1.1.45). Catalysed by carboxymethylenebutenolidase: SLG_10680, SLG_11890.
